A KEGG organism pathway
Organism: Metabacillus litoralis (Prokaryotes > Bacteria > Bacilli > Metabacillus) (part 1 of 8)
The steps and any description are KEGG's general ones. This genome's genes are matched to them by orthology.

[Reaction sequence 1]
Step 1: Acetyl-[acyl-carrier protein] + Malonyl-[acyl-carrier protein] <=> Acetoacetyl-[acp]. Acetyl-[acyl-carrier protein] + Malonyl-[acyl-carrier protein] <=> Acetoacetyl-[acp] + CO2 + Acyl-carrier protein (R04355, EC 2.3.1.179). Catalysed by 3-oxoacyl-[acyl-carrier-protein] synthase II: fabF (KDJ21_000270), fabF (KDJ21_016210).
Step 2: Acetoacetyl-[acp] <=> (3R)-3-Hydroxybutanoyl-[acyl-carrier protein]. (3R)-3-Hydroxybutanoyl-[acyl-carrier protein] + NADP+ <=> Acetoacetyl-[acp] + NADPH + H+ (R04533, EC 1.1.1.100). Catalysed by 3-oxoacyl-[acyl-carrier protein] reductase: KDJ21_011745, fabG (KDJ21_016165), KDJ21_020855, fabG (KDJ21_021370), KDJ21_022630, KDJ21_022725.
Step 3: (3R)-3-Hydroxybutanoyl-[acyl-carrier protein] <=> But-2-enoyl-[acyl-carrier protein]. (3R)-3-Hydroxybutanoyl-[acyl-carrier protein] <=> But-2-enoyl-[acyl-carrier protein] + H2O (R04428, EC 4.2.1.59). Catalysed by 3-hydroxyacyl-[acyl-carrier-protein] dehydratase: fabZ (KDJ21_006755).
Step 4: But-2-enoyl-[acyl-carrier protein] <=> Butyryl-[acp]. Butyryl-[acp] + NAD+ <=> But-2-enoyl-[acyl-carrier protein] + NADH + H+ (R04429, EC 1.3.1.9). Catalysed by enoyl-[acyl-carrier protein] reductase I: fabI (KDJ21_000070). Alternatively: Butyryl-[acp] + NADP+ <=> But-2-enoyl-[acyl-carrier protein] + NADPH + H+ (R04430, EC 1.3.1.10, 1.3.1.104). Catalysed by enoyl-[acyl-carrier protein] reductase I: fabI; enoyl-[acyl-carrier protein] reductase III: fabL (KDJ21_001880).
Step 5: Butyryl-[acp] + Malonyl-[acyl-carrier protein] <=> 3-Oxohexanoyl-[acp]. Butyryl-[acp] + Malonyl-[acyl-carrier protein] <=> 3-Oxohexanoyl-[acp] + CO2 + Acyl-carrier protein (R04952, EC 2.3.1.179). Catalysed by 3-oxoacyl-[acyl-carrier-protein] synthase II: fabF.
Step 6: 3-Oxohexanoyl-[acp] <=> (3R)-3-Hydroxyhexanoyl-[acyl-carrier protein]. (3R)-3-Hydroxyhexanoyl-[acyl-carrier protein] + NADP+ <=> 3-Oxohexanoyl-[acp] + NADPH + H+ (R04953, EC 1.1.1.100). Catalysed by 3-oxoacyl-[acyl-carrier protein] reductase: KDJ21_011745, fabG, KDJ21_020855, KDJ21_022630, KDJ21_022725.
Step 7: (3R)-3-Hydroxyhexanoyl-[acyl-carrier protein] <=> trans-Hex-2-enoyl-[acp]. (3R)-3-Hydroxyhexanoyl-[acyl-carrier protein] <=> trans-Hex-2-enoyl-[acp] + H2O (R04954, EC 4.2.1.59). Catalysed by 3-hydroxyacyl-[acyl-carrier-protein] dehydratase: fabZ.
Step 8: trans-Hex-2-enoyl-[acp] <=> Hexanoyl-[acp]. Hexanoyl-[acp] + NAD+ <=> trans-Hex-2-enoyl-[acp] + NADH + H+ (R04955, EC 1.3.1.9). Catalysed by enoyl-[acyl-carrier protein] reductase I: fabI. Alternatively: Hexanoyl-[acp] + NADP+ <=> trans-Hex-2-enoyl-[acp] + NADPH + H+ (R04956, EC 1.3.1.10, 1.3.1.104). Catalysed by enoyl-[acyl-carrier protein] reductase I: fabI; enoyl-[acyl-carrier protein] reductase III: fabL.
Step 9: Hexanoyl-[acp] + Malonyl-[acyl-carrier protein] <=> 3-Oxooctanoyl-[acp]. Hexanoyl-[acp] + Malonyl-[acyl-carrier protein] <=> 3-Oxooctanoyl-[acp] + CO2 + Acyl-carrier protein (R04957, EC 2.3.1.179). Catalysed by 3-oxoacyl-[acyl-carrier-protein] synthase II: fabF.
Step 10: 3-Oxooctanoyl-[acp] <=> (3R)-3-Hydroxyoctanoyl-[acyl-carrier protein]. (3R)-3-Hydroxyoctanoyl-[acyl-carrier protein] + NADP+ <=> 3-Oxooctanoyl-[acp] + NADPH + H+ (R04536, EC 1.1.1.100). Catalysed by 3-oxoacyl-[acyl-carrier protein] reductase: KDJ21_011745, fabG, KDJ21_020855, KDJ21_022630, KDJ21_022725.
Step 11: (3R)-3-Hydroxyoctanoyl-[acyl-carrier protein] <=> trans-Oct-2-enoyl-[acp]. (3R)-3-Hydroxyoctanoyl-[acyl-carrier protein] <=> trans-Oct-2-enoyl-[acp] + H2O (R04537, EC 4.2.1.59). Catalysed by 3-hydroxyacyl-[acyl-carrier-protein] dehydratase: fabZ.
Step 12: trans-Oct-2-enoyl-[acp] <=> Octanoyl-[acp]. Octanoyl-[acp] + NAD+ <=> trans-Oct-2-enoyl-[acp] + NADH + H+ (R04958, EC 1.3.1.9). Catalysed by enoyl-[acyl-carrier protein] reductase I: fabI. Alternatively: Octanoyl-[acp] + NADP+ <=> trans-Oct-2-enoyl-[acp] + NADPH + H+ (R04959, EC 1.3.1.10, 1.3.1.104). Catalysed by enoyl-[acyl-carrier protein] reductase I: fabI; enoyl-[acyl-carrier protein] reductase III: fabL.
Step 13: Octanoyl-[acp] + Malonyl-[acyl-carrier protein] <=> 3-Oxodecanoyl-[acp]. Octanoyl-[acp] + Malonyl-[acyl-carrier protein] <=> 3-Oxodecanoyl-[acp] + CO2 + Acyl-carrier protein (R04960, EC 2.3.1.179). Catalysed by 3-oxoacyl-[acyl-carrier-protein] synthase II: fabF.
Step 14: 3-Oxodecanoyl-[acp] <=> (3R)-3-Hydroxydecanoyl-[acyl-carrier protein]. (3R)-3-Hydroxydecanoyl-[acyl-carrier protein] + NADP+ <=> 3-Oxodecanoyl-[acp] + NADPH (R04534, EC 1.1.1.100). Catalysed by 3-oxoacyl-[acyl-carrier protein] reductase: KDJ21_011745, fabG, KDJ21_020855, KDJ21_022630, KDJ21_022725.
Step 15: (3R)-3-Hydroxydecanoyl-[acyl-carrier protein] <=> trans-Dec-2-enoyl-[acp]. (3R)-3-Hydroxydecanoyl-[acyl-carrier protein] <=> trans-Dec-2-enoyl-[acp] + H2O (R04535, EC 4.2.1.59). Catalysed by 3-hydroxyacyl-[acyl-carrier-protein] dehydratase: fabZ.
Step 16: trans-Dec-2-enoyl-[acp] <=> Decanoyl-[acp]. Decanoyl-[acp] + NAD+ <=> trans-Dec-2-enoyl-[acp] + NADH + H+ (R04961, EC 1.3.1.9). Catalysed by enoyl-[acyl-carrier protein] reductase I: fabI. Alternatively: Decanoyl-[acp] + NADP+ <=> trans-Dec-2-enoyl-[acp] + NADPH + H+ (R04962, EC 1.3.1.10, 1.3.1.104). Catalysed by enoyl-[acyl-carrier protein] reductase I: fabI; enoyl-[acyl-carrier protein] reductase III: fabL.
Step 17: Decanoyl-[acp] + Malonyl-[acyl-carrier protein] <=> 3-Oxododecanoyl-[acp]. Decanoyl-[acp] + Malonyl-[acyl-carrier protein] <=> 3-Oxododecanoyl-[acp] + CO2 + Acyl-carrier protein (R04963, EC 2.3.1.179). Catalysed by 3-oxoacyl-[acyl-carrier-protein] synthase II: fabF.
Step 18: 3-Oxododecanoyl-[acp] <=> (3R)-3-Hydroxydodecanoyl-[acyl-carrier protein]. (3R)-3-Hydroxydodecanoyl-[acyl-carrier protein] + NADP+ <=> 3-Oxododecanoyl-[acp] + NADPH + H+ (R04964, EC 1.1.1.100). Catalysed by 3-oxoacyl-[acyl-carrier protein] reductase: KDJ21_011745, fabG, KDJ21_020855, KDJ21_022630, KDJ21_022725.
Step 19: (3R)-3-Hydroxydodecanoyl-[acyl-carrier protein] <=> trans-Dodec-2-enoyl-[acp]. (3R)-3-Hydroxydodecanoyl-[acyl-carrier protein] <=> trans-Dodec-2-enoyl-[acp] + H2O (R04965, EC 4.2.1.59). Catalysed by 3-hydroxyacyl-[acyl-carrier-protein] dehydratase: fabZ.
Step 20: trans-Dodec-2-enoyl-[acp] <=> Dodecanoyl-[acyl-carrier protein]. Dodecanoyl-[acyl-carrier protein] + NAD+ <=> trans-Dodec-2-enoyl-[acp] + NADH + H+ (R04724, EC 1.3.1.9). Catalysed by enoyl-[acyl-carrier protein] reductase I: fabI. Alternatively: Dodecanoyl-[acyl-carrier protein] + NADP+ <=> trans-Dodec-2-enoyl-[acp] + NADPH + H+ (R04725, EC 1.3.1.10, 1.3.1.104). Catalysed by enoyl-[acyl-carrier protein] reductase I: fabI; enoyl-[acyl-carrier protein] reductase III: fabL.
Step 21: Dodecanoyl-[acyl-carrier protein] + Malonyl-[acyl-carrier protein] <=> 3-Oxotetradecanoyl-[acp]. Dodecanoyl-[acyl-carrier protein] + Malonyl-[acyl-carrier protein] <=> 3-Oxotetradecanoyl-[acp] + CO2 + Acyl-carrier protein (R04726, EC 2.3.1.179). Catalysed by 3-oxoacyl-[acyl-carrier-protein] synthase II: fabF.
Step 22: 3-Oxotetradecanoyl-[acp] <=> (3R)-3-Hydroxytetradecanoyl-[acyl-carrier protein]. (3R)-3-Hydroxytetradecanoyl-[acyl-carrier protein] + NADP+ <=> 3-Oxotetradecanoyl-[acp] + NADPH + H+ (R04566, EC 1.1.1.100). Catalysed by 3-oxoacyl-[acyl-carrier protein] reductase: KDJ21_011745, fabG, KDJ21_020855, KDJ21_022630, KDJ21_022725.
Step 23: (3R)-3-Hydroxytetradecanoyl-[acyl-carrier protein] <=> trans-Tetradec-2-enoyl-[acp]. (3R)-3-Hydroxytetradecanoyl-[acyl-carrier protein] <=> trans-Tetradec-2-enoyl-[acp] + H2O (R04568, EC 4.2.1.59). Catalysed by 3-hydroxyacyl-[acyl-carrier-protein] dehydratase: fabZ.
Step 24: trans-Tetradec-2-enoyl-[acp] <=> Tetradecanoyl-[acp]. Tetradecanoyl-[acp] + NAD+ <=> trans-Tetradec-2-enoyl-[acp] + NADH + H+ (R04966, EC 1.3.1.9). Catalysed by enoyl-[acyl-carrier protein] reductase I: fabI. Alternatively: Tetradecanoyl-[acp] + NADP+ <=> trans-Tetradec-2-enoyl-[acp] + NADPH + H+ (R04967, EC 1.3.1.10, 1.3.1.104). Catalysed by enoyl-[acyl-carrier protein] reductase I: fabI; enoyl-[acyl-carrier protein] reductase III: fabL.
Step 25: Tetradecanoyl-[acp] + Malonyl-[acyl-carrier protein] <=> 3-Oxohexadecanoyl-[acp]. Tetradecanoyl-[acp] + Malonyl-[acyl-carrier protein] <=> 3-Oxohexadecanoyl-[acp] + CO2 + Acyl-carrier protein (R04968, EC 2.3.1.179). Catalysed by 3-oxoacyl-[acyl-carrier-protein] synthase II: fabF.
Step 26: 3-Oxohexadecanoyl-[acp] <=> (3R)-3-Hydroxypalmitoyl-[acyl-carrier protein]. (3R)-3-Hydroxypalmitoyl-[acyl-carrier protein] + NADP+ <=> 3-Oxohexadecanoyl-[acp] + NADPH + H+ (R04543, EC 1.1.1.100). Catalysed by 3-oxoacyl-[acyl-carrier protein] reductase: KDJ21_011745, fabG, KDJ21_020855, KDJ21_022630, KDJ21_022725.
Step 27: (3R)-3-Hydroxypalmitoyl-[acyl-carrier protein] <=> trans-Hexadec-2-enoyl-[acp]. (3R)-3-Hydroxypalmitoyl-[acyl-carrier protein] <=> trans-Hexadec-2-enoyl-[acp] + H2O (R04544, EC 4.2.1.59). Catalysed by 3-hydroxyacyl-[acyl-carrier-protein] dehydratase: fabZ.
Step 28: trans-Hexadec-2-enoyl-[acp] <=> Hexadecanoyl-[acp]. Hexadecanoyl-[acp] + NAD+ <=> trans-Hexadec-2-enoyl-[acp] + NADH + H+ (R04969, EC 1.3.1.9). Catalysed by enoyl-[acyl-carrier protein] reductase I: fabI. Alternatively: Hexadecanoyl-[acp] + NADP+ <=> trans-Hexadec-2-enoyl-[acp] + NADPH + H+ (R04970, EC 1.3.1.10, 1.3.1.104). Catalysed by enoyl-[acyl-carrier protein] reductase I: fabI; enoyl-[acyl-carrier protein] reductase III: fabL.

[Reaction sequence 2 (genes listed for only part of it)]
Step 1: Palmitoyl-CoA <=> trans-Hexadec-2-enoyl-CoA. Palmitoyl-CoA + FAD <=> trans-Hexadec-2-enoyl-CoA + FADH2 (R01279, EC 1.3.8.7). Catalysed by acyl-CoA dehydrogenase: KDJ21_016160, KDJ21_022685.
Step 2: trans-Hexadec-2-enoyl-CoA <=> (S)-3-Hydroxyhexadecanoyl-CoA. (S)-3-Hydroxyhexadecanoyl-CoA <=> trans-Hexadec-2-enoyl-CoA + H2O (R04738, EC 4.2.1.17). Catalysed by enoyl-CoA hydratase: KDJ21_012045.
Step 3: (S)-3-Hydroxyhexadecanoyl-CoA <=> 3-Oxopalmitoyl-CoA. (S)-3-Hydroxyhexadecanoyl-CoA + NAD+ <=> 3-Oxopalmitoyl-CoA + NADH + H+ (R04737, EC 1.1.1.35). Catalysed by 3-hydroxyacyl-CoA dehydrogenase: KDJ21_009800.
Step 4: 3-Oxopalmitoyl-CoA <=> Tetradecanoyl-CoA + Acetyl-CoA. Tetradecanoyl-CoA + Acetyl-CoA <=> CoA + 3-Oxopalmitoyl-CoA (R03991, EC 2.3.1.16). Catalysed by acetyl-CoA acyltransferase: KDJ21_009805.
Step 5: Tetradecanoyl-CoA <=> trans-Tetradec-2-enoyl-CoA. Tetradecanoyl-CoA + FAD <=> trans-Tetradec-2-enoyl-CoA + FADH2 (R03990, EC 1.3.8.7). Catalysed by acyl-CoA dehydrogenase: KDJ21_016160, KDJ21_022685.
Step 6: trans-Tetradec-2-enoyl-CoA <=> (S)-3-Hydroxytetradecanoyl-CoA. (S)-3-Hydroxytetradecanoyl-CoA <=> trans-Tetradec-2-enoyl-CoA + H2O (R04740, EC 4.2.1.17). Catalysed by enoyl-CoA hydratase: KDJ21_012045.
Step 7: (S)-3-Hydroxytetradecanoyl-CoA <=> 3-Oxotetradecanoyl-CoA. (S)-3-Hydroxytetradecanoyl-CoA + NAD+ <=> 3-Oxotetradecanoyl-CoA + NADH (R04739, EC 1.1.1.35). Catalysed by 3-hydroxyacyl-CoA dehydrogenase: KDJ21_009800.
Step 8: 3-Oxotetradecanoyl-CoA <=> Lauroyl-CoA + Acetyl-CoA. Lauroyl-CoA + Acetyl-CoA <=> CoA + 3-Oxotetradecanoyl-CoA (R03858, EC 2.3.1.16). Catalysed by acetyl-CoA acyltransferase: KDJ21_009805.
Step 9: Lauroyl-CoA <=> 2-trans-Dodecenoyl-CoA. Lauroyl-CoA + FAD <=> 2-trans-Dodecenoyl-CoA + FADH2 (R03857, EC 1.3.8.7). Catalysed by acyl-CoA dehydrogenase: KDJ21_016160, KDJ21_022685.
Step 10: 2-trans-Dodecenoyl-CoA <=> (S)-3-Hydroxydodecanoyl-CoA. (S)-3-Hydroxydodecanoyl-CoA <=> 2-trans-Dodecenoyl-CoA + H2O (R04170, EC 4.2.1.17). Catalysed by enoyl-CoA hydratase: KDJ21_012045.
Step 11: (S)-3-Hydroxydodecanoyl-CoA <=> 3-Oxododecanoyl-CoA. (S)-3-Hydroxydodecanoyl-CoA + NAD+ <=> 3-Oxododecanoyl-CoA + NADH + H+ (R04741, EC 1.1.1.35). Catalysed by 3-hydroxyacyl-CoA dehydrogenase: KDJ21_009800.
Step 12: 3-Oxododecanoyl-CoA <=> Decanoyl-CoA + Acetyl-CoA. Decanoyl-CoA + Acetyl-CoA <=> CoA + 3-Oxododecanoyl-CoA (R04742, EC 2.3.1.16). Catalysed by acetyl-CoA acyltransferase: KDJ21_009805.
Step 13: Decanoyl-CoA <=> trans-Dec-2-enoyl-CoA. Decanoyl-CoA + FAD <=> trans-Dec-2-enoyl-CoA + FADH2 (R04754, EC 1.3.8.7). Catalysed by acyl-CoA dehydrogenase: KDJ21_016160, KDJ21_022685.
Step 14: trans-Dec-2-enoyl-CoA <=> (S)-Hydroxydecanoyl-CoA. (S)-Hydroxydecanoyl-CoA <=> trans-Dec-2-enoyl-CoA + H2O (R04744, EC 4.2.1.17). Catalysed by enoyl-CoA hydratase: KDJ21_012045.
Step 15: (S)-Hydroxydecanoyl-CoA <=> 3-Oxodecanoyl-CoA. (S)-Hydroxydecanoyl-CoA + NAD+ <=> 3-Oxodecanoyl-CoA + NADH + H+ (R04743, EC 1.1.1.35). Catalysed by 3-hydroxyacyl-CoA dehydrogenase: KDJ21_009800.
Step 16: 3-Oxodecanoyl-CoA <=> Octanoyl-CoA + Acetyl-CoA. Octanoyl-CoA + Acetyl-CoA <=> CoA + 3-Oxodecanoyl-CoA (R03778, EC 2.3.1.16). Catalysed by acetyl-CoA acyltransferase: KDJ21_009805.
Step 17: Octanoyl-CoA <=> trans-Oct-2-enoyl-CoA. Octanoyl-CoA + FAD <=> trans-Oct-2-enoyl-CoA + FADH2 (R03777, EC 1.3.8.7). Catalysed by acyl-CoA dehydrogenase: KDJ21_016160, KDJ21_022685.
Step 18: trans-Oct-2-enoyl-CoA <=> (S)-3-Hydroxyoctanoyl-CoA. (S)-3-Hydroxyoctanoyl-CoA <=> trans-Oct-2-enoyl-CoA + H2O (R04746, EC 4.2.1.17). Catalysed by enoyl-CoA hydratase: KDJ21_012045.
Step 19: (S)-3-Hydroxyoctanoyl-CoA <=> 3-Oxooctanoyl-CoA. (S)-3-Hydroxyoctanoyl-CoA + NAD+ <=> 3-Oxooctanoyl-CoA + NADH + H+ (R04745, EC 1.1.1.35). Catalysed by 3-hydroxyacyl-CoA dehydrogenase: KDJ21_009800.
Step 20: 3-Oxooctanoyl-CoA <=> Hexanoyl-CoA + Acetyl-CoA. Hexanoyl-CoA + Acetyl-CoA <=> CoA + 3-Oxooctanoyl-CoA (R04747, EC 2.3.1.16). Catalysed by acetyl-CoA acyltransferase: KDJ21_009805.
Step 21: Hexanoyl-CoA <=> trans-Hex-2-enoyl-CoA. Hexanoyl-CoA + FAD <=> trans-Hex-2-enoyl-CoA + FADH2 (R04751, EC 1.3.8.1, 1.3.8.7). Catalysed by butyryl-CoA dehydrogenase: KDJ21_006340; acyl-CoA dehydrogenase: KDJ21_016160, KDJ21_022685.
Step 22: trans-Hex-2-enoyl-CoA <=> (S)-Hydroxyhexanoyl-CoA. Reaction R04749. No gene is listed for this step.
Step 23: (S)-Hydroxyhexanoyl-CoA <=> 3-Oxohexanoyl-CoA. (S)-Hydroxyhexanoyl-CoA + NAD+ <=> 3-Oxohexanoyl-CoA + NADH + H+ (R04748, EC 1.1.1.35). Catalysed by 3-hydroxyacyl-CoA dehydrogenase: KDJ21_009800.
Step 24: 3-Oxohexanoyl-CoA <=> Butanoyl-CoA + Acetyl-CoA. Acetyl-CoA + Butanoyl-CoA <=> CoA + 3-Oxohexanoyl-CoA (R01177, EC 2.3.1.16, 2.3.1.9). Catalysed by acetyl-CoA C-acetyltransferase: KDJ21_000610, KDJ21_006325, KDJ21_016145, KDJ21_016155, KDJ21_025255; acetyl-CoA acyltransferase: KDJ21_009805.
Step 25: Butanoyl-CoA <=> Crotonoyl-CoA. Butanoyl-CoA + FAD <=> FADH2 + Crotonoyl-CoA (R01175, EC 1.3.8.1, 1.3.8.7). Catalysed by butyryl-CoA dehydrogenase: KDJ21_006340; acyl-CoA dehydrogenase: KDJ21_016160, KDJ21_022685.
Step 26: Crotonoyl-CoA <=> (S)-3-Hydroxybutanoyl-CoA. (S)-3-Hydroxybutanoyl-CoA <=> Crotonoyl-CoA + H2O (R03026, EC 4.2.1.150, 4.2.1.17). Catalysed by short-chain-enoyl-CoA hydratase: KDJ21_016395, KDJ21_025415; enoyl-CoA hydratase: KDJ21_012045.
Step 27: (S)-3-Hydroxybutanoyl-CoA <=> Acetoacetyl-CoA. (S)-3-Hydroxybutanoyl-CoA + NAD+ <=> Acetoacetyl-CoA + NADH + H+ (R01975, EC 1.1.1.35). Catalysed by 3-hydroxyacyl-CoA dehydrogenase: KDJ21_009800.
Step 28: Acetoacetyl-CoA <=> Acetyl-CoA. 2 Acetyl-CoA <=> CoA + Acetoacetyl-CoA (R00238, EC 2.3.1.16, 2.3.1.9). Catalysed by acetyl-CoA C-acetyltransferase: KDJ21_000610, KDJ21_006325, KDJ21_016145, KDJ21_016155, KDJ21_025255; acetyl-CoA acyltransferase: KDJ21_009805.

[Reaction sequence 3]
Step 1: Acetyl-CoA + Oxaloacetate <=> Citrate. Citrate + CoA <=> Acetyl-CoA + H2O + Oxaloacetate (R00351, EC 2.3.3.1, 2.3.3.5). Catalysed by citrate synthase: citZ (KDJ21_011845).
Step 2: Citrate <=> Isocitrate. Citrate <=> cis-Aconitate + H2O (R01325, EC 4.2.1.3). Catalysed by aconitate hydratase: acnA (KDJ21_020355). Then: Isocitrate <=> cis-Aconitate + H2O (R01900, EC 4.2.1.3). Catalysed by aconitate hydratase: acnA. Alternatively: Citrate <=> Isocitrate (R01324, EC 4.2.1.3). Catalysed by aconitate hydratase: acnA.
Step 3: Isocitrate <=> 2-Oxoglutarate. Isocitrate + NADP+ <=> Oxalosuccinate + NADPH + H+ (R01899, EC 1.1.1.42). Catalysed by isocitrate dehydrogenase: icd (KDJ21_011850). Then: Oxalosuccinate <=> 2-Oxoglutarate + CO2 (R00268, EC 1.1.1.42). Catalysed by isocitrate dehydrogenase: icd. Alternatively: Isocitrate + NADP+ <=> 2-Oxoglutarate + CO2 + NADPH + H+ (R00267, EC 1.1.1.42). Catalysed by isocitrate dehydrogenase: icd.
Step 4: 2-Oxoglutarate + Enzyme N6-(lipoyl)lysine => [Dihydrolipoyllysine-residue succinyltransferase] S-succinyldihydrolipoyllysine. 2-Oxoglutarate + Thiamin diphosphate <=> 3-Carboxy-1-hydroxypropyl-ThPP + CO2 (R00621, EC 1.2.4.2). Catalysed by 2-oxoglutarate dehydrogenase E1 component: sucA (KDJ21_015560). Then: 3-Carboxy-1-hydroxypropyl-ThPP + Enzyme N6-(lipoyl)lysine <=> [Dihydrolipoyllysine-residue succinyltransferase] S-succinyldihydrolipoyllysine + Thiamin diphosphate (R03316, EC 1.2.4.2). Catalysed by 2-oxoglutarate dehydrogenase E1 component: sucA. Alternatively: 2-Oxoglutarate + Enzyme N6-(lipoyl)lysine <=> [Dihydrolipoyllysine-residue succinyltransferase] S-succinyldihydrolipoyllysine + CO2 (R01700, EC 1.2.4.2). Catalysed by 2-oxoglutarate dehydrogenase E1 component: sucA.
Step 5: [Dihydrolipoyllysine-residue succinyltransferase] S-succinyldihydrolipoyllysine => Succinyl-CoA + Enzyme N6-(dihydrolipoyl)lysine. Succinyl-CoA + Enzyme N6-(dihydrolipoyl)lysine <=> CoA + [Dihydrolipoyllysine-residue succinyltransferase] S-succinyldihydrolipoyllysine (R02570, EC 2.3.1.61). Catalysed by 2-oxoglutarate dehydrogenase E2 component (dihydrolipoamide succinyltransferase): odhB (KDJ21_015565).
Step 6: Enzyme N6-(dihydrolipoyl)lysine <=> Enzyme N6-(lipoyl)lysine. Enzyme N6-(dihydrolipoyl)lysine + NAD+ <=> Enzyme N6-(lipoyl)lysine + NADH + H+ (R07618, EC 1.8.1.4). Catalysed by dihydrolipoyl dehydrogenase: lpdA (KDJ21_013900), lpdA (KDJ21_019010), lpdA (KDJ21_022055).
* Alternative to steps 4-5: 2-Oxoglutarate <=> Succinyl-CoA. 2 Reduced ferredoxin + Succinyl-CoA + CO2 + 2 H+ <=> 2 Oxidized ferredoxin + 2-Oxoglutarate + CoA (R01197, EC 1.2.7.11, 1.2.7.3). Catalysed by 2-oxoglutarate/2-oxoacid ferredoxin oxidoreductase subunit alpha: KDJ21_020800; 2-oxoglutarate/2-oxoacid ferredoxin oxidoreductase subunit beta: KDJ21_020795.
Step 7: Succinyl-CoA <=> Succinate. ATP + Succinate + CoA <=> ADP + Orthophosphate + Succinyl-CoA (R00405, EC 6.2.1.5). Catalysed by succinyl-CoA synthetase alpha subunit: sucD (KDJ21_021275); succinyl-CoA synthetase beta subunit: sucC (KDJ21_021280).
Step 8: Succinate <=> Fumarate. Quinone + Succinate <=> Hydroquinone + Fumarate (R02164, EC 1.3.5.1). Catalysed by succinate dehydrogenase flavoprotein subunit: sdhA (KDJ21_012085); succinate dehydrogenase iron-sulfur subunit: sdhB (KDJ21_012090); succinate dehydrogenase cytochrome b subunit: KDJ21_012080.
Step 9: Fumarate <=> (S)-Malate. (S)-Malate <=> Fumarate + H2O (R01082, EC 4.2.1.2). Catalysed by fumarate hydratase, class I: KDJ21_002210; fumarate hydratase, class II: fumC (KDJ21_009665).
Step 10: (S)-Malate <=> Oxaloacetate. (S)-Malate + NAD+ <=> Oxaloacetate + NADH + H+ (R00342, EC 1.1.1.37). Catalysed by malate dehydrogenase: mdh (KDJ21_011855). Alternatively: (S)-Malate + Quinone <=> Oxaloacetate + Hydroquinone (R00361, EC 1.1.5.4). Catalysed by malate dehydrogenase (quinone): KDJ21_009180.

[Reaction sequence 4 (genes listed for only part of it)]
Step 1: GTP <=> Formamidopyrimidine nucleoside triphosphate. GTP + H2O <=> Formamidopyrimidine nucleoside triphosphate (R00428, EC 3.5.4.16). Catalysed by GTP cyclohydrolase IA: folE (KDJ21_014630); GTP cyclohydrolase IB: folE2 (KDJ21_011155).
Step 2: Formamidopyrimidine nucleoside triphosphate <=> 2,5-Diaminopyrimidine nucleoside triphosphate. Formamidopyrimidine nucleoside triphosphate + H2O <=> 2,5-Diaminopyrimidine nucleoside triphosphate + Formate (R05046, EC 3.5.4.16). Catalysed by GTP cyclohydrolase IA: folE; GTP cyclohydrolase IB: folE2.
Step 3: 2,5-Diaminopyrimidine nucleoside triphosphate <=> 2,5-Diamino-6-(5'-triphosphoryl-3',4'-trihydroxy-2'-oxopentyl)-amino-4-oxopyrimidine (R05048, EC 3.5.4.16). Catalysed by GTP cyclohydrolase IA: folE; GTP cyclohydrolase IB: folE2.
Step 4: 2,5-Diamino-6-(5'-triphosphoryl-3',4'-trihydroxy-2'-oxopentyl)-amino-4-oxopyrimidine <=> 7,8-Dihydroneopterin 3'-triphosphate. 7,8-Dihydroneopterin 3'-triphosphate + H2O <=> 2,5-Diamino-6-(5'-triphosphoryl-3',4'-trihydroxy-2'-oxopentyl)-amino-4-oxopyrimidine (R04639, EC 3.5.4.16). Catalysed by GTP cyclohydrolase IA: folE; GTP cyclohydrolase IB: folE2.
Step 5: 7,8-Dihydroneopterin 3'-triphosphate <=> Dihydroneopterin phosphate. Reaction R04638. No gene is listed for this step.
Step 6: Dihydroneopterin phosphate <=> 7,8-Dihydroneopterin. Reaction R04621. No gene is listed for this step.
* Alternative to steps 5-6: 7,8-Dihydroneopterin 3'-triphosphate <=> 7,8-Dihydroneopterin. 7,8-Dihydroneopterin 3'-triphosphate + 3 H2O <=> 7,8-Dihydroneopterin + 3 Orthophosphate (R04620, EC 3.1.3.1). Catalysed by alkaline phosphatase: KDJ21_018460.
Step 7: 7,8-Dihydroneopterin <=> 6-(Hydroxymethyl)-7,8-dihydropterin. 7,8-Dihydroneopterin <=> Glycolaldehyde + 6-(Hydroxymethyl)-7,8-dihydropterin (R03504, EC 4.1.2.25). Catalysed by 7,8-dihydroneopterin aldolase/epimerase/oxygenase: folB (KDJ21_004825).
Step 8: 6-(Hydroxymethyl)-7,8-dihydropterin <=> 6-Hydroxymethyl-7,8-dihydropterin diphosphate. ATP + 6-(Hydroxymethyl)-7,8-dihydropterin <=> AMP + 6-Hydroxymethyl-7,8-dihydropterin diphosphate (R03503, EC 2.7.6.3). Catalysed by 2-amino-4-hydroxy-6-hydroxymethyldihydropteridine diphosphokinase: folK (KDJ21_004820).
Step 9: From the product of step 7: 6-(Hydroxymethyl)-7,8-dihydropterin <=> Dihydropteroate. 6-(Hydroxymethyl)-7,8-dihydropterin + 4-Aminobenzoate <=> Dihydropteroate + H2O (R03066, EC 2.5.1.15). Catalysed by dihydropteroate synthase: folP (KDJ21_004830).
Step 10: From the product of step 8: 6-Hydroxymethyl-7,8-dihydropterin diphosphate <=> Dihydropteroate. 6-Hydroxymethyl-7,8-dihydropterin diphosphate + 4-Aminobenzoate <=> Diphosphate + Dihydropteroate (R03067, EC 2.5.1.15). Catalysed by dihydropteroate synthase: folP.
Step 11: Dihydropteroate <=> Dihydrofolate. ATP + Dihydropteroate + L-Glutamate <=> ADP + Orthophosphate + Dihydrofolate (R02237, EC 6.3.2.12, 6.3.2.17). Catalysed by dihydrofolate synthase / folylpolyglutamate synthase: KDJ21_012260.
Step 12: Dihydrofolate <=> Tetrahydrofolate. Tetrahydrofolate + NAD+ <=> Dihydrofolate + NADH + H+ (R00936, EC 1.5.1.3). Catalysed by dihydrofolate reductase: KDJ21_015215; dihydrofolate reductase (trimethoprim resistance protein): dfr (KDJ21_019250). Alternatively: Tetrahydrofolate + NADP+ <=> Dihydrofolate + NADPH + H+ (R00939, EC 1.5.1.3). Catalysed by dihydrofolate reductase: KDJ21_015215; dihydrofolate reductase (trimethoprim resistance protein): dfr.

[Reaction sequence 5]
Step 1: Pyruvate <=> (S)-2-Acetolactate. (S)-2-Acetolactate + CO2 <=> 2 Pyruvate (R00226, EC 2.2.1.6). Catalysed by acetolactate synthase I/II/III large subunit: ilvB (KDJ21_012145), KDJ21_023215; acetolactate synthase I/III small subunit: ilvN (KDJ21_012150).
Step 2: (S)-2-Acetolactate <=> 3-Hydroxy-3-methyl-2-oxobutanoic acid (R05071, EC 1.1.1.86). Catalysed by ketol-acid reductoisomerase: ilvC (KDJ21_012155).
Step 3: 3-Hydroxy-3-methyl-2-oxobutanoic acid => (R)-2,3-Dihydroxy-3-methylbutanoate. (R)-2,3-Dihydroxy-3-methylbutanoate + NADP+ <=> 3-Hydroxy-3-methyl-2-oxobutanoic acid + NADPH + H+ (R04440, EC 1.1.1.86). Catalysed by ketol-acid reductoisomerase: ilvC.
* Alternative to steps 2-3: (S)-2-Acetolactate => (R)-2,3-Dihydroxy-3-methylbutanoate. (R)-2,3-Dihydroxy-3-methylbutanoate + NADP+ <=> (S)-2-Acetolactate + NADPH + H+ (R04439, EC 1.1.1.86). Catalysed by ketol-acid reductoisomerase: ilvC.
Step 4: (R)-2,3-Dihydroxy-3-methylbutanoate <=> 3-Methyl-2-oxobutanoic acid. (R)-2,3-Dihydroxy-3-methylbutanoate <=> 3-Methyl-2-oxobutanoic acid + H2O (R04441, EC 4.2.1.9). Catalysed by dihydroxy-acid dehydratase: ilvD (KDJ21_015180), ilvD (KDJ21_020030).
Step 5: 3-Methyl-2-oxobutanoic acid <=> L-Valine. L-Valine + 2-Oxoglutarate <=> 3-Methyl-2-oxobutanoic acid + L-Glutamate (R01214, EC 2.6.1.42). Catalysed by branched-chain amino acid aminotransferase: ilvE (KDJ21_012140), KDJ21_015865.
Step 6: New starting compound: 2-Oxobutanoate <=> (S)-2-Aceto-2-hydroxybutanoate. Pyruvate + 2-Oxobutanoate <=> (S)-2-Aceto-2-hydroxybutanoate + CO2 (R08648, EC 2.2.1.6). Catalysed by acetolactate synthase I/II/III large subunit: ilvB, KDJ21_023215; acetolactate synthase I/III small subunit: ilvN.
Step 7: (S)-2-Aceto-2-hydroxybutanoate <=> (R)-3-Hydroxy-3-methyl-2-oxopentanoate (R05069, EC 1.1.1.86). Catalysed by ketol-acid reductoisomerase: ilvC.
Step 8: (R)-3-Hydroxy-3-methyl-2-oxopentanoate => (R)-2,3-Dihydroxy-3-methylpentanoate. (R)-2,3-Dihydroxy-3-methylpentanoate + NADP+ <=> (R)-3-Hydroxy-3-methyl-2-oxopentanoate + NADPH + H+ (R05068, EC 1.1.1.86). Catalysed by ketol-acid reductoisomerase: ilvC.
Step 9: (R)-2,3-Dihydroxy-3-methylpentanoate <=> (S)-3-Methyl-2-oxopentanoic acid. (R)-2,3-Dihydroxy-3-methylpentanoate <=> (S)-3-Methyl-2-oxopentanoic acid + H2O (R05070, EC 4.2.1.9). Catalysed by dihydroxy-acid dehydratase: ilvD.
Step 10: (S)-3-Methyl-2-oxopentanoic acid <=> L-Isoleucine. L-Isoleucine + 2-Oxoglutarate <=> (S)-3-Methyl-2-oxopentanoic acid + L-Glutamate (R02199, EC 2.6.1.42). Catalysed by branched-chain amino acid aminotransferase: ilvE, KDJ21_015865.

[Reaction sequence 6]
Step 1: L-Methionine <=> S-Adenosyl-L-methionine. Orthophosphate + Diphosphate + S-Adenosyl-L-methionine <=> ATP + L-Methionine + H2O (R00177, EC 2.5.1.6). Catalysed by S-adenosylmethionine synthetase: metK (KDJ21_011230).
Step 2: S-Adenosyl-L-methionine <=> S-Adenosylmethioninamine. S-Adenosyl-L-methionine + H+ <=> S-Adenosylmethioninamine + CO2 (R00178, EC 4.1.1.50). Catalysed by S-adenosylmethionine decarboxylase: speD (KDJ21_011910), speD (KDJ21_016040).
Step 3: S-Adenosylmethioninamine <=> 5'-Methylthioadenosine. S-Adenosylmethioninamine + Putrescine <=> 5'-Methylthioadenosine + Spermidine (R01920, EC 2.5.1.16). Catalysed by spermidine synthase: speE (KDJ21_006275).
Step 4: 5'-Methylthioadenosine <=> 5-Methylthio-D-ribose. 5'-Methylthioadenosine + H2O <=> Adenine + 5-Methylthio-D-ribose (R01401, EC 3.2.2.9). Catalysed by adenosylhomocysteine nucleosidase: mtnN (KDJ21_012725).
Step 5: 5-Methylthio-D-ribose <=> S-Methyl-5-thio-D-ribose 1-phosphate. ATP + 5-Methylthio-D-ribose <=> ADP + S-Methyl-5-thio-D-ribose 1-phosphate (R04143, EC 2.7.1.100). Catalysed by 5-methylthioribose kinase: mtnK (KDJ21_023030).
* Alternative to steps 4-5: 5'-Methylthioadenosine <=> S-Methyl-5-thio-D-ribose 1-phosphate. 5'-Methylthioadenosine + Orthophosphate <=> Adenine + S-Methyl-5-thio-D-ribose 1-phosphate (R01402, EC 2.4.2.28). Catalysed by purine-nucleoside/S-methyl-5'-thioadenosine phosphorylase / adenosine deaminase: pgeF (KDJ21_021650).
Step 6: S-Methyl-5-thio-D-ribose 1-phosphate <=> S-Methyl-5-thio-D-ribulose 1-phosphate (R04420, EC 5.3.1.23). Catalysed by methylthioribose-1-phosphate isomerase: mtnA (KDJ21_023035).
Step 7: S-Methyl-5-thio-D-ribulose 1-phosphate <=> 2,3-Diketo-5-methylthiopentyl-1-phosphate. S-Methyl-5-thio-D-ribulose 1-phosphate <=> 2,3-Diketo-5-methylthiopentyl-1-phosphate + H2O (R07392, EC 4.2.1.109). Catalysed by methylthioribulose-1-phosphate dehydratase: KDJ21_023005.
Step 8: 2,3-Diketo-5-methylthiopentyl-1-phosphate <=> 2-Hydroxy-3-keto-5-methylthiopentenyl-1-phosphate (R07393, EC 5.3.2.5). Catalysed by 2,3-diketo-5-methylthiopentyl-1-phosphate enolase: mtnW (KDJ21_023015).
Step 9: 2-Hydroxy-3-keto-5-methylthiopentenyl-1-phosphate <=> 1,2-Dihydroxy-5-(methylthio)pent-1-en-3-one. 2-Hydroxy-3-keto-5-methylthiopentenyl-1-phosphate + H2O <=> 1,2-Dihydroxy-5-(methylthio)pent-1-en-3-one + Orthophosphate (R07394, EC 3.1.3.87). Catalysed by 2-hydroxy-3-keto-5-methylthiopentenyl-1-phosphate phosphatase: KDJ21_023010.
Step 10: 1,2-Dihydroxy-5-(methylthio)pent-1-en-3-one <=> 4-Methylthio-2-oxobutanoic acid. 1,2-Dihydroxy-5-(methylthio)pent-1-en-3-one + Oxygen <=> 4-Methylthio-2-oxobutanoic acid + Formate (R07364, EC 1.13.11.54). Catalysed by 1,2-dihydroxy-3-keto-5-methylthiopentene dioxygenase: KDJ21_023000.
Step 11: 4-Methylthio-2-oxobutanoic acid => L-Methionine. L-Glutamine + 4-Methylthio-2-oxobutanoic acid <=> 2-Oxoglutaramate + L-Methionine (R12507, EC 2.6.1.117). Catalysed by L-glutamine---4-(methylsulfanyl)-2-oxobutanoate aminotransferase: KDJ21_023020.

[Reaction sequence 7]
Step 1: alpha-D-Glucose <=> alpha-D-Glucose 6-phosphate. ATP + alpha-D-Glucose <=> ADP + alpha-D-Glucose 6-phosphate (R01786, EC 2.7.1.2). Catalysed by glucokinase: KDJ21_006865, KDJ21_013210.
Step 2: alpha-D-Glucose 6-phosphate <=> D-Fructose 6-phosphate (R13199, EC 5.3.1.9). Catalysed by glucose-6-phosphate isomerase: KDJ21_010370.
Step 3: D-Fructose 6-phosphate <=> D-Fructose 1,6-bisphosphate. ATP + D-Fructose 6-phosphate <=> ADP + D-Fructose 1,6-bisphosphate (R00756, EC 2.7.1.11). Catalysed by 6-phosphofructokinase 1: KDJ21_009550, pfkA (KDJ21_011820), pfkA (KDJ21_022785).
Step 4: D-Fructose 1,6-bisphosphate <=> Glycerone phosphate + D-Glyceraldehyde 3-phosphate (R01068, EC 4.1.2.13). Catalysed by fructose-bisphosphate aldolase, class II: KDJ21_006450; fructose-bisphosphate aldolase / 2-amino-3,7-dideoxy-D-threo-hept-6-ulosonate synthase: KDJ21_015690.
Step 5: Glycerone phosphate <=> D-Glyceraldehyde 3-phosphate. D-Glyceraldehyde 3-phosphate <=> Glycerone phosphate (R01015, EC 5.3.1.1). Catalysed by triosephosphate isomerase (TIM): tpiA (KDJ21_008960).
Step 6: D-Glyceraldehyde 3-phosphate <=> 3-Phospho-D-glyceroyl phosphate. D-Glyceraldehyde 3-phosphate + Orthophosphate + NAD+ <=> 3-Phospho-D-glyceroyl phosphate + NADH + H+ (R01061, EC 1.2.1.12, 1.2.1.59). Catalysed by glyceraldehyde 3-phosphate dehydrogenase (phosphorylating): gap (KDJ21_008950); glyceraldehyde-3-phosphate dehydrogenase (NAD(P)+) (phosphorylating): KDJ21_011905. Alternatively: D-Glyceraldehyde 3-phosphate + Orthophosphate + NADP+ <=> 3-Phospho-D-glyceroyl phosphate + NADPH + H+ (R01063, EC 1.2.1.59). Catalysed by glyceraldehyde-3-phosphate dehydrogenase (NAD(P)+) (phosphorylating): KDJ21_011905.
Step 7: 3-Phospho-D-glyceroyl phosphate <=> 3-Phospho-D-glycerate. ATP + 3-Phospho-D-glycerate <=> ADP + 3-Phospho-D-glyceroyl phosphate (R01512, EC 2.7.2.3). Catalysed by phosphoglycerate kinase: KDJ21_008955.

The pathway described above: Metabolic pathways - Metabacillus litoralis
KEGG pathway mlit01100
Class: Pathway map
